phytol degradation in an organism or community that the file does not name
Subsystem of filtered-Reactions.tbl (DriesClose/Validation-PaRMMoSaHN), a genome-scale metabolic model of an organism or community that the file does not name. It holds 42 reactions and 6 genes.

reaction | equation | compartment | EC | gene rule | PMID
2,5-dioxopentanoate:NADP+ 5-oxidoreductase | H2O + NADP + 2,5-Dioxopentanoate <=> 2 H+ + 2-Oxoglutarate + NADPH | cytosol | 1.2.1.3, 1.1.1.70 | OCPOBL_10960 | -
Ethanol:NAD+ oxidoreductase | NAD + Ethanol <=> H+ + NADH + Acetaldehyde | cytosol | 1.1.1.1 | OCPOBL_06535 or OCPOBL_08295 or OCPOBL_15640 | -
Acetaldehyde:NAD+ oxidoreductase | H2O + NAD + Acetaldehyde => 2 H+ + NADH + Acetate | cytosol | 1.2.1.3, 1.1.1.70 | OCPOBL_10960 | -
aldehyde dehydrogenase, putative / antiquitin, putative | H2O + NADP + Acetaldehyde => 2 H+ + NADPH + Acetate | cytosol | 1.2.1.3, 1.1.1.70 | OCPOBL_10960 | -
3-aminopropanal:NAD+ oxidoreductase | 2 H+ + NADH + beta-Alanine <=> H2O + NAD + 3-Aminopropanal | cytosol | 1.2.1.3, 1.1.1.70 | OCPOBL_10960 | -
Glycerol:NAD+ oxidoreductase | NAD + Glycerol <=> H+ + NADH + D-Glyceraldehyde | cytosol | 1.1.1.1 | OCPOBL_02805 or OCPOBL_03470 or OCPOBL_06535 or OCPOBL_08295 or OCPOBL_15640 | -
D-Glyceraldehyde:NAD+ oxidoreductase | H2O + NAD + D-Glyceraldehyde => 2 H+ + NADH + Glycerate | cytosol | 1.2.1.3, 1.1.1.70 | OCPOBL_10960 | -
4-Aminobutyraldehyde:NAD+ oxidoreductase | H2O + NADP + 4-Aminobutanal => 2 H+ + NADPH + GABA | cytosol | 1.2.1.3, 1.1.1.70 | OCPOBL_10960 | -
Retinol:NAD+ oxidoreductase | NAD + Retinol <=> H+ + NADH + Retinal | cytosol | 1.1.1.1 | OCPOBL_06535 or OCPOBL_08295 or OCPOBL_15640 | -
Propane-1,3-diol:NAD+ 1-oxidoreductase | H+ + NADH + Propanal <=> NAD + Optal | cytosol | 1.1.1.1 | OCPOBL_06535 or OCPOBL_08295 or OCPOBL_10960 or OCPOBL_15640 | -
4-aminobutanal:NAD+ 1-oxidoreductase | H2O + NAD + 4-Aminobutanal => 2 H+ + NADH + GABA | cytosol | 1.2.1.3, 1.1.1.70 | OCPOBL_10960 | -
Phenylethylalcohol:NAD+ oxidoreductase | NAD + 2-phenylethanol <=> H+ + NADH + alpha-Tolualdehyde | cytosol | 1.1.1.1 | OCPOBL_06535 or OCPOBL_08295 or OCPOBL_15640 | -
Indole-3-acetaldehyde:NAD+ oxidoreductase | H2O + NAD + Indoleacetaldehyde <=> 2 H+ + NADH + Indoleacetate | cytosol | 1.2.1.3, 1.1.1.70 | OCPOBL_10960 | -
2-Propyn-1-al:NAD+ oxidoreductase | H2O + NAD + 2-Propyn-1-al <=> 2 H+ + NADH + Propynoate | cytosol | 1.2.1.3, 1.1.1.70 | OCPOBL_10960 | -
D-Glucuronolactone:NAD+ oxidoreductase | 2 H2O + NAD + Glucurone => 3 H+ + NADH + D-Glucarate | cytosol | 1.2.1.3, 1.1.1.70 | OCPOBL_10960 | -
4-Trimethylammoniobutanal:NAD+ 1-oxidoreductase | H2O + NAD + 4-Trimethylammoniobutanal <=> 2 H+ + NADH + gamma-butyrobetaine | cytosol | 1.2.1.3, 1.1.1.70 | OCPOBL_10960 | -
3,4-Dihydroxyphenylacetaldehyde:NAD+ oxidoreductase | H2O + NAD + Protocatechuatealdehyde <=> 2 H+ + NADH + Homoprotocatechuate | cytosol | 1.2.1.3, 1.1.1.70 | OCPOBL_10960 | -
(S)-Methylmalonate semialdehyde:NAD+ oxidoreductase | H2O + NAD + 3-Oxo-2-methylpropanoate <=> 2 H+ + NADH + Methylmalonate | cytosol | 1.2.1.3, 1.1.1.70 | OCPOBL_10960 | -
Imidazole acetaldehyde:NAD+ oxidoreductase | H2O + NAD + Imidazole acetaldehyde <=> 2 H+ + NADH + 4-Imidazoleacetate | cytosol | 1.2.1.3, 1.1.1.70 | OCPOBL_10960 | -
4-Hydroxyphenylethanol:NAD+ oxidoreductase | NAD + Tyrosol <=> H+ + NADH + 4-Hydroxyphenylacetaldehyde | cytosol | 1.1.1.1 | OCPOBL_06535 or OCPOBL_08295 or OCPOBL_15640 | -
rxn03282 | NAD + 5beta-Cholestane-3alpha,7alpha,26-triol <=> H+ + NADH + 3alpha,7alpha-Dihydroxy-5beta-cholestan-26-al | cytosol | 1.1.1.1 | OCPOBL_06535 or OCPOBL_08295 or OCPOBL_15640 | -
3alpha,7alpha-Dihydroxy-5beta-cholestan-26-al:NAD+ oxidoreductase | H2O + NAD + 3alpha,7alpha-Dihydroxy-5beta-cholestan-26-al <=> 2 H+ + NADH + 3alpha,7alpha-Dihydroxy-5beta-cholestanate | cytosol | 1.2.1.3, 1.1.1.70 | OCPOBL_10960 | -
3,4-Dihydroxyphenylethyleneglycol:NAD+ oxidoreductase | NAD + 3,4-Dihydroxyphenylethyleneglycol <=> H+ + NADH + 3,4-Dihydroxymandelaldehyde | cytosol | 1.1.1.1 | OCPOBL_06535 or OCPOBL_08295 or OCPOBL_15640 | -
3,4-Dihydroxymandelaldehyde:NAD+ oxidoreductase | H2O + NAD + 3,4-Dihydroxymandelaldehyde <=> 2 H+ + NADH + Dihydroxymandelic acid | cytosol | 1.2.1.3, 1.1.1.70 | OCPOBL_10960 | -
3-Methoxy-4-hydroxyphenylglycolaldehyde:NAD+ oxidoreductase | H2O + NAD + 3-Methoxy-4-hydroxyphenylglycolaldehyde <=> 2 H+ + NADH + Vanillylmandelic acid | cytosol | 1.2.1.3, 1.1.1.70 | OCPOBL_10960 | -
5-Hydroxyindoleacetaldehyde:NAD+ oxidoreductase | H2O + NAD + 5-Hydroxyindoleacetaldehyde <=> 2 H+ + NADH + 5-Hydroxyindoleacetate | cytosol | 1.2.1.3, 1.1.1.70 | OCPOBL_10960 | -
N4-Acetylaminobutanal:NAD+ oxidoreductase | H2O + NAD + N4-Acetylaminobutanal <=> 2 H+ + NADH + 4-Acetamidobutanoate | cytosol | 1.2.1.3, 1.1.1.70 | OCPOBL_10960 | -
Chloroacetaldehyde:NAD+ oxidoreductase | H2O + NAD + 2-Chloroethanal <=> 2 H+ + NADH + Chloroacetic acid | cytosol | 1.2.1.3, 1.1.1.70 | OCPOBL_10960 | -
3-Methylbutanol:NAD(P) oxidoreductase | NAD + Isoamyl alcohol <=> H+ + NADH + 3-Methylbutanal | cytosol | 1.1.1.1 | OCPOBL_06535 or OCPOBL_08295 or OCPOBL_15640 | -
Aldehyde:NAD+ oxidoreductase | H2O + NAD + Perillaldehyde <=> 2 H+ + NADH + Perillic acid | cytosol | 1.2.1.3, 1.1.1.70 | OCPOBL_10960 | -
1-hydroxymethylnaphthalene:NAD+ oxidoreductase | NAD + 1-Naphthalenemethanol <=> H+ + NADH + 1-Naphthaldehyde | cytosol | 1.1.1.1 | OCPOBL_06535 or OCPOBL_08295 or OCPOBL_15640 | -
(2-naphthyl)methanol:NAD+ oxidoreductase | NAD + (2-Naphthyl)methanol <=> H+ + NADH + 2-Naphthaldehyde | cytosol | 1.1.1.1 | OCPOBL_06535 or OCPOBL_08295 or OCPOBL_15640 | -
Trichloroethanol:NAD+ oxidoreductase | H+ + NADH + Chloral hydrate => H2O + NAD + Trichloroethanol | cytosol | 1.1.1.1 | OCPOBL_06535 or OCPOBL_08295 or OCPOBL_15640 | -
1-octanal dehydrogenase (NAD+) | H2O + NAD + octanal <=> 2 H+ + NADH + octanoate | cytosol | 1.2.1.3, 1.1.1.70 | OCPOBL_10960 | -
fatty aldehyde dehydrogenase | H2O + NAD + 1-Octanal <=> 2 H+ + NADH + octanoate | cytosol | 1.2.1.3, 1.1.1.70 | OCPOBL_10960 | -
alcophosphamide:NAD+ oxidoreductase | H+ + NADH + Aldophosphamide <=> NAD + Alcophosphamide | cytosol | 1.1.1.1 | OCPOBL_06535 or OCPOBL_08295 or OCPOBL_15640 | -
2-phenyl-1,3-propanediol monocarbamate:NAD+ oxidoreductase | NAD + 2-Phenyl-1,3-propanediol monocarbamate <=> H+ + NADH + 3-Carbamoyl-2-phenylpropionaldehyde | cytosol | 1.1.1.1 | OCPOBL_06535 or OCPOBL_08295 or OCPOBL_15640 | -
4-hydroxy-5-phenyltetrahydro-1,3-oxazin-2-one:NAD+ oxidoreductase | NAD + 4-Hydroxy-5-phenyltetrahydro-1,3-oxazin-2-one <=> H+ + NADH + 5-Phenyl-1,3-oxazinane-2,4-dione | cytosol | 1.1.1.1 | OCPOBL_06535 or OCPOBL_08295 or OCPOBL_15640 | -
trans-3-Chloro-2-propene-1-ol:NAD+ oxidoreductase | NAD + trans-3-Chloro-2-propene-1-ol <=> H+ + NADH + 3-Chloroallyl aldehyde | cytosol | 1.1.1.1 | OCPOBL_06535 or OCPOBL_08295 or OCPOBL_15640 | -
cis-3-Chloro-2-propene-1-ol:NAD+ oxidoreductase | NAD + cis-3-Chloro-2-propene-1-ol <=> H+ + NADH + cis-3-Chloroallyl aldehyde | cytosol | 1.1.1.1 | OCPOBL_06535 or OCPOBL_08295 or OCPOBL_15640 | -
3-Butyn-1-al:NAD+ oxidoreductase | H2O + NAD + 3-Butyn-1-al <=> 2 H+ + NADH + 3-Butynoate | cytosol | 1.2.1.3, 1.1.1.70 | OCPOBL_10960 | -
ALDEHYDE DEHYDROGENASE | H2O + NAD + 2-Oxopropanal => Pyruvate + 2 H+ + NADH | cytosol | 1.2.1.3, 1.1.1.70 | OCPOBL_10960 | -

Genes: OCPOBL_10960, OCPOBL_06535, OCPOBL_08295, OCPOBL_15640, OCPOBL_02805, OCPOBL_03470